Histidine metabolism in Clostridium clostridioforme 90A7
Subsystem of AGORA2 Clostridium clostridioforme 90A7, a genome-scale metabolic model of Clostridium clostridioforme 90A7, version 2.01. It holds 15 reactions and 25 genes.

1. ATP phosphoribosyltransferase, EC 2.4.2.17
   ATP + 5-Phospho-alpha-D-ribose 1-diphosphate -> Diphosphate + 1-(5-Phosphoribosyl)-ATP  (cytosol)
   Genes: (HMPREF1082_RS20960 or WP_002591740.1) or ((HMPREF1082_RS20955 or WP_002567571.1) and unknown gene)
   MetaNetX MNXR68424

2. phosphoribosyl-ATP pyrophosphatase, EC 3.6.1.31
   H2O + 1-(5-Phosphoribosyl)-ATP -> H+ + Diphosphate + 1-(5-Phosphoribosyl)-AMP  (cytosol)
   Genes: (HMPREF1082_RS20985 and HMPREF1082_RS20985) or WP_002591743.1
   MetaNetX MNXR4426

3. phosphoribosyl-AMP cyclohydrolase, EC 3.5.4.19
   H2O + 1-(5-Phosphoribosyl)-AMP -> 1-(5-Phosphoribosyl)-5-[(5-phosphoribosylamino)methylideneamino]imidazole-4-carboxamide  (cytosol)
   Genes: HMPREF1082_RS20985 and HMPREF1082_RS20985
   MetaNetX MNXR4424

4. 1-(5-phosphoribosyl)-5-[(5-phosphoribosylamino)methylideneamino)imidazole-4-carboxamide isomerase, EC 5.3.1.16
   1-(5-Phosphoribosyl)-5-[(5-phosphoribosylamino)methylideneamino]imidazole-4-carboxamide <-> 5-[(5-phospho-1-deoxyribulos-1-ylamino)methylideneamino]-1-(5-phosphoribosyl)imidazole-4-carboxamide  (cytosol)
   Genes: (HMPREF1082_RS20985 or HMPREF1082_RS20980) or WP_002567575.1
   MetaNetX MNXR4439

5. Imidazole-glycerol-3-phosphate synthase, EC 2.4.2.-
   L-glutamine + 5-[(5-phospho-1-deoxyribulos-1-ylamino)methylideneamino]-1-(5-phosphoribosyl)imidazole-4-carboxamide -> 5-Amino-1-(5-Phospho-D-ribosyl)imidazole-4-carboxamide + D-erythro-1-(Imidazol-4-yl)glycerol 3-phosphate + L-glutamate + H+  (cytosol)
   Genes: HMPREF1082_RS12660 and (HMPREF1082_RS12655 or WP_002569746.1)
   MetaNetX MNXR31741

6. imidazoleglycerol-phosphate dehydratase, EC 4.2.1.19
   D-erythro-1-(Imidazol-4-yl)glycerol 3-phosphate -> H2O + 3-(Imidazol-4-yl)-2-oxopropyl phosphate  (cytosol)
   Genes: WP_002574566.1 or HMPREF1082_RS20970
   MetaNetX MNXR3090

7. Histidinol-phosphate aminotransferase (EC 2.6.1.9)
   2-Oxoglutarate + L-Histidinol phosphate <-> L-glutamate + 3-(Imidazol-4-yl)-2-oxopropyl phosphate  (cytosol)
   Genes: HMPREF1082_RS18845 and unknown gene
   MetaNetX MNXR31722

8. formimidoylglutamase, EC 3.5.3.8
   N-Formimidoyl-L-glutamate + H2O + H+ -> Formamide + L-glutamate  (cytosol)
   Genes: HMPREF1082_RS22820
   MetaNetX MNXR33152

9. histidinol-phosphatase, EC 3.1.3.15
   H2O + L-Histidinol phosphate -> L-Histidinol + phosphate  (cytosol)
   Genes: HMPREF1082_RS01615 or HMPREF1082_RS08115
   MetaNetX MNXR2969

10. histidinol dehydrogenase, EC 1.1.1.23
   H2O + L-Histidinol + 2 NAD+ -> 3 H+ + L-histidine + 2 NADH  (cytosol)
   Genes: WP_002591741.1 or HMPREF1082_RS20965
   MetaNetX MNXR2968

11. L-histidinol:NAD+ oxidoreductase
   L-Histidinol + NAD+ <-> H+ + L-Histidinal + NADH  (cytosol)
   Genes: (HMPREF1082_RS20965 or WP_002591741.1) or (HMPREF1082_RS20965 or WP_002591741.1)
   MetaNetX MNXR58251

12. L-histidinal:NAD+ oxidoreductase
   H2O + L-Histidinal + NAD+ -> 2 H+ + L-histidine + NADH  (cytosol)
   Genes: (WP_002591741.1 or HMPREF1082_RS20965) or (HMPREF1082_RS20965 or WP_002591741.1)
   MetaNetX MNXR59227

13. Imidazole Acetaldeyde Dehydrogenase, EC 1.2.1.3
   H2O + imidazole-4-acetaldehyde + NAD+ -> 2 H+ + imidazol-4-ylacetate + NADH  (cytosol)
   Genes: HMPREF1082_RS01530 or WP_002568442.1 or WP_002575718.1 or HMPREF1082_RS12430
   Rhea 31062; KEGG R04065; MetaNetX MNXR95745

14. N-Formyl-L-aspartate amidohydrolase
   H2O + N-Formyl-L-aspartate <-> L-aspartate + Formate  (cytosol)
   Genes: HMPREF1082_RS23670

15. Urocanase, EC 4.2.1.49
   H2O + Urocanate -> 4-Imidazolone-5-propanoate  (cytosol)
   Genes: WP_002592548.1
   KEGG R02914; MetaNetX MNXR105150